One subsystem of Sty_STM_v1.0 (opencobra/cobratoolbox), a genome-scale metabolic model of Salmonella enterica subsp. enterica serovar Typhimurium str. LT2: 267 reactions and 4 genes (part 1 of 2).

reaction | equation | compartment | EC | gene rule | PMID
R Propane 1 2 diol transport via diffusion extracellular to periplasm | R-Propane-1-2-diol [extracellular space] <-> R-Propane-1-2-diol [periplasm] | several | - | phoE or ompF or ompN or ompC | -
S Propane 1 2 diol transport via diffusion extracellular to periplasm | S-Propane-1-2-diol [extracellular space] <-> S-Propane-1-2-diol [periplasm] | several | - | phoE or ompF or ompN or ompC | -
23cAMP transport via diffusion extracellular to periplasm | 2-3-Cyclic-AMP [extracellular space] <-> 2-3-Cyclic-AMP [periplasm] | several | - | phoE or ompF or ompN or ompC | -
23cCMP transport via diffusion extracellular to periplasm | 2-3-Cyclic-CMP [extracellular space] <-> 2-3-Cyclic-CMP [periplasm] | several | - | phoE or ompF or ompN or ompC | -
23cGMP transport via diffusion extracellular to periplasm | 2-3-Cyclic-GMP [extracellular space] <-> 2-3-Cyclic-GMP [periplasm] | several | - | phoE or ompF or ompN or ompC | -
23cUMP transport via diffusion extracellular to periplasm | 2-3-Cyclic-UMP [extracellular space] <-> 2-3-Cyclic-UMP [periplasm] | several | - | phoE or ompF or ompN or ompC | -
2 3 diaminopropionate transport via diffusion | 2-3-diaminopropionate [extracellular space] <-> 2-3-diaminopropionate [periplasm] | several | - | phoE or ompF or ompN or ompC | -
meso 2 6 Diaminoheptanedioate transport via diffusion extracellular to periplasm | meso-2-6-Diaminoheptanedioate [extracellular space] <-> meso-2-6-Diaminoheptanedioate [periplasm] | several | - | phoE or ompF or ompN or ompC | -
dihydroxyphenylacetaldehyde transport via diffusion extracellular to periplasm | 3-4-Dihydroxyphenylacetaldehyde [extracellular space] <-> 3-4-Dihydroxyphenylacetaldehyde [periplasm] | several | - | phoE or ompF or ompN or ompC | -
3AMP transport via diffusion extracellular to periplasm | 3-AMP [extracellular space] <-> 3-AMP [periplasm] | several | - | phoE or ompF or ompN or ompC | -
3CMP transport via diffusion extracellular to periplasm | 3-cmp [extracellular space] <-> 3-cmp [periplasm] | several | - | phoE or ompF or ompN or ompC | -
3GMP transport via diffusion extracellular to periplasm | 3-GMP [extracellular space] <-> 3-GMP [periplasm] | several | - | phoE or ompN or ompC or ompF | -
LalaDgluMdap tripeptide transport via diffusion extracellular to periplasm | L-alanine-D-glutamate-meso-2-6-diaminoheptanedioate [extracellular space] <-> L-alanine-D-glutamate-meso-2-6-diaminoheptanedioate [periplasm] | several | - | phoE or ompF or ompN or ompC | -
3UMP transport via diffusion extracellular to periplasm | 3-UMP [extracellular space] <-> 3-UMP [periplasm] | several | - | phoE or ompF or ompN or ompC | -
4 hydroxyphenylacetaldehyde transport via diffusion extracellular to periplasm | 4-Hydroxyphenylacetaldehyde [extracellular space] <-> 4-Hydroxyphenylacetaldehyde [periplasm] | several | - | phoE or ompF or ompN or ompC | -
LalaDgluMdapDala pentapeptide transport via diffusion extracellular to periplasm | L-alanine-D-glutamate-meso-2-6-diaminoheptanedioate-D-alanine [extracellular space] <-> L-alanine-D-glutamate-meso-2-6-diaminoheptanedioate-D-alanine [periplasm] | several | - | phoE or ompF or ompN or ompC | -
5 Dehydro D gluconate transport via diffusion extracellular to periplasm | 5-Dehydro-D-gluconate [extracellular space] <-> 5-Dehydro-D-gluconate [periplasm] | several | - | phoE or ompN or ompF or ompC | -
4 aminobutyrate transport via diffusion extracellular to periplasm | 4-Aminobutanoate [extracellular space] <-> 4-Aminobutanoate [periplasm] | several | - | phoE or ompF or ompN or ompC | -
acetoacetate transport via diffusion extracellular to periplasm | Acetoacetate [extracellular space] <-> Acetoacetate [periplasm] | several | - | phoE or ompF or ompN or ompC | -
acetaldehyde transport via diffusion extracellular to periplasm | Acetaldehyde [extracellular space] <-> Acetaldehyde [periplasm] | several | - | phoE or ompF or ompN or ompC | -
N acetyl D galactosamine 1 phosphate transport via diffusion extracellular to periplasm | N-Acetyl-D-galactosamine-1-phosphate [extracellular space] <-> N-Acetyl-D-galactosamine-1-phosphate [periplasm] | several | - | phoE or ompF or ompN or ompC | -
N acetyl D galactosamine transport via diffusion extracellular to periplasm | N-Acetyl-D-galactosamine [extracellular space] <-> N-Acetyl-D-galactosamine [periplasm] | several | - | phoE or ompF or ompN or ompC | -
N acetyl D glucosamine 1 phosphate transport via diffusion extracellular to periplasm | N-Acetyl-D-glucosamine-1-phosphate [extracellular space] <-> N-Acetyl-D-glucosamine-1-phosphate [periplasm] | several | - | phoE or ompF or ompN or ompC | -
N Acetyl D glucosamine transport via diffusion extracellular to periplasm | N-Acetyl-D-glucosamine [extracellular space] <-> N-Acetyl-D-glucosamine [periplasm] | several | - | phoE or ompF or ompN or ompC | -
N acetyl D mannosamine transport via diffusion extracellular to periplasm | N-Acetyl-D-mannosamine [extracellular space] <-> N-Acetyl-D-mannosamine [periplasm] | several | - | ompC or phoE or ompF or ompN | -
N acetylmuramate transport via diffusion extracellular to periplasm | N-Acetylmuramate [extracellular space] -> N-Acetylmuramate [periplasm] | several | - | phoE or ompF or ompN or ompC | -
O Acetyl L serine transport via diffusion extracellular to periplasm | O-Acetyl-L-serine [extracellular space] <-> O-Acetyl-L-serine [periplasm] | several | - | phoE or ompF or ompN or ompC | -
Acetate transport via diffusion extracellular to periplasm | Acetate [extracellular space] <-> Acetate [periplasm] | several | - | phoE or ompF or ompN or ompC | -
adenine transport via diffusion extracellular to periplasm | Adenine [extracellular space] <-> Adenine [periplasm] | several | - | phoE or ompF or ompN or ompC | -
agmatine transport via diffusion extracellular to periplasm | Agmatine [extracellular space] <-> Agmatine [periplasm] | several | - | phoE or ompF or ompN or ompC | -
alpha ketoglutarate transport via diffusion extracellular to periplasm | 2-Oxoglutarate [extracellular space] <-> 2-Oxoglutarate [periplasm] | several | - | phoE or ompF or ompN or ompC | -
D alanyl D alanine DalaDala transport via diffusion extracellular to periplasm | D-Alanyl-D-alanine [extracellular space] <-> D-Alanyl-D-alanine [periplasm] | several | - | phoE or ompF or ompN or ompC | -
L alanine transport via diffusion extracellular to periplasm | L-Alanine [extracellular space] <-> L-Alanine [periplasm] | several | - | phoE or ompF or ompN or ompC | -
allantoin transport via diffusion extracellular to periplasm | Allantoin [extracellular space] <-> Allantoin [periplasm] | several | - | phoE or ompF or ompN or ompC | -
Allose transport via diffusion extracellular to periplasm | D-Allose [extracellular space] <-> D-Allose [periplasm] | several | - | phoE or ompF or ompN or ompC | -
AMP transport via diffusion extracellular to periplasm | AMP [extracellular space] <-> AMP [periplasm] | several | - | ompF or ompN or ompC or phoE | -
GlcNAc anhMurNAc transport via diffusion extracellular to periplasm | N-Acetyl-D-glucosamine-anhydrous-N-Acetylmuramic-acid [extracellular space] <-> N-Acetyl-D-glucosamine-anhydrous-N-Acetylmuramic-acid [periplasm] | several | - | phoE or ompF or ompN or ompC | -
L arabinose transport via diffusion extracellular to periplasm | L-Arabinose [extracellular space] <-> L-Arabinose [periplasm] | several | - | phoE or ompF or ompN or ompC | -
L arginine transport via diffusion extracellular to periplasm | L-Arginine [extracellular space] <-> L-Arginine [periplasm] | several | - | phoE or ompF or ompN or ompC | -
L ascorbate transport via diffusion extracellular to periplasm | L-Ascorbate [extracellular space] <-> L-Ascorbate [periplasm] | several | - | phoE or ompF or ompN or ompC | -
L asparagine transport via diffusion extracellular to periplasm | L-Asparagine [extracellular space] <-> L-Asparagine [periplasm] | several | - | phoE or ompF or ompN or ompC | -
arsenite transport via diffusion extracellular to periplasm | arsenite [extracellular space] <-> arsenite [periplasm] | several | - | phoE or ompF or ompN or ompC | -
L aspartate transport via diffusion extracellular to periplasm | L-Aspartate [extracellular space] <-> L-Aspartate [periplasm] | several | - | phoE or ompF or ompN or ompC | -
beta alanine transport via diffusion extracellular to periplasm | beta-Alanine [extracellular space] <-> beta-Alanine [periplasm] | several | - | phoE or ompF or ompN or ompC | -
butanesulfonate transport via diffusion extracellular to periplasm | butanesulfonate [extracellular space] <-> butanesulfonate [periplasm] | several | - | phoE or ompF or ompN or ompC | -
Butyrate transport via diffusion extracellular to periplasm | Butyrate-n-C40 [extracellular space] <-> Butyrate-n-C40 [periplasm] | several | - | phoE or ompF or ompN or ompC | -
calcium Ca2 transport via diffusion extracellular to periplasm | Calcium [extracellular space] <-> Calcium [periplasm] | several | 3.6.3.8 | phoE or ompF or ompN or ompC | -
cadmium Cd2 transport via diffusion extracellular to periplasm | Cadmium [extracellular space] <-> Cadmium [periplasm] | several | - | phoE or ompF or ompN or ompC | -
L Cysteinylglycine transport via diffusion extracellular to periplasm | Cys-Gly [extracellular space] <-> Cys-Gly [periplasm] | several | - | phoE or ompF or ompN or ompC | -
choline transport via diffusion extracellular to periplasm | Choline [extracellular space] <-> Choline [periplasm] | several | - | phoE or ompF or ompN or ompC | -
citrate transport via diffusion extracellular to periplasm | Citrate [extracellular space] <-> Citrate [periplasm] | several | - | phoE or ompF or ompN or ompC | -
citrate transport via diffusion extracellular to periplasm | Isocitrate [extracellular space] <-> Isocitrate [periplasm] | several | - | phoE or ompF or ompN or ompC | -
cisaconitat transport via diffusion extracellular to periplasm | cis-Aconitate [extracellular space] <-> cis-Aconitate [periplasm] | several | - | phoE or ompF or ompN or ompC | -
chloride Cl 1 transport via diffusion extracellular to periplasm | Chloride [extracellular space] <-> Chloride [periplasm] | several | - | phoE or ompF or ompN or ompC | -
CMP transport via diffusion extracellular to periplasm | CMP [extracellular space] <-> CMP [periplasm] | several | - | phoE or ompF or ompN or ompC | -
CO2 transport via diffusion extracellular to periplasm | CO2 [extracellular space] <-> CO2 [periplasm] | several | - | phoE or ompF or ompN or ompC | -
cobalt Co2 transport via diffusion extracellular to periplasm | Co2 [extracellular space] <-> Co2 [periplasm] | several | - | phoE or ompF or ompN or ompC | -
L carnitine transport via diffusion extracellular to periplasm | L-Carnitine [extracellular space] <-> L-Carnitine [periplasm] | several | - | phoE or ompF or ompN or ompC | -
cytosine transport via diffusion extracellular to periplasm | Cytosine [extracellular space] <-> Cytosine [periplasm] | several | - | phoE or ompF or ompN or ompC | -
copper Cu2 transport via diffusion extracellular to periplasm | Cu2 [extracellular space] <-> Cu2 [periplasm] | several | - | ompC or phoE or ompF or ompN | -
copper Cu1 transport via diffusion extracellular to periplasm | Cu [extracellular space] <-> Cu [periplasm] | several | - | phoE or ompF or ompN or ompC | -
Cyanide transport via diffusion extracellular to periplasm | Hydrogen-cyanide [extracellular space] <-> Hydrogen-cyanide [periplasm] | several | - | phoE or ompF or ompN or ompC | -
Cyanate transport via diffusion extracellular to periplasm | Cyanate [extracellular space] <-> Cyanate [periplasm] | several | - | phoE or ompF or ompN or ompC | -
D cysteine transport via diffusion extracellular to periplasm | D-Cysteine [extracellular space] <-> D-Cysteine [periplasm] | several | - | phoE or ompF or ompN or ompC | -
L cysteine transport via diffusion extracellular to periplasm | L-Cysteine [extracellular space] <-> L-Cysteine [periplasm] | several | - | phoE or ompF or ompN or ompC | -
L cystine transport via diffusion extracellular to periplasm | L-Cystine [extracellular space] <-> L-Cystine [periplasm] | several | - | phoE or ompF or ompN or ompC | -
cytidine transport via diffusion extracellular to periplasm | Cytidine [extracellular space] <-> Cytidine [periplasm] | several | - | phoE or ompF or ompN or ompC | -
D Alanine transport via diffusion extracellular to periplasm | D-Alanine [extracellular space] <-> D-Alanine [periplasm] | several | - | phoE or ompF or ompN or ompC | -
dAMP transport via diffusion extracellular to periplasm | dAMP [extracellular space] <-> dAMP [periplasm] | several | - | phoE or ompF or ompN or ompC | -
1 5 Diaminopentane transport via diffusion extracellular to periplasm | 1-5-Diaminopentane [extracellular space] <-> 1-5-Diaminopentane [periplasm] | several | - | phoE or ompF or ompN or ompC | -
Decanoate transport via diffusion extracellular to periplasm | Decanoate-n-C100 [extracellular space] <-> Decanoate-n-C100 [periplasm] | several | - | phoE or ompF or ompN or ompC | -
dCMP transport via diffusion extracellular to periplasm | dCMP [extracellular space] <-> dCMP [periplasm] | several | - | phoE or ompF or ompN or ompC | -
2 dehydro 3 deoxy D gluconate transport via diffusion extracellular to periplasm | 2-Dehydro-3-deoxy-D-gluconate [extracellular space] <-> 2-Dehydro-3-deoxy-D-gluconate [periplasm] | several | - | phoE or ompF or ompN or ompC | -
dGMP transport via diffusion extracellular to periplasm | dGMP [extracellular space] <-> dGMP [periplasm] | several | - | phoE or ompF or ompN or ompC | -
deoxyguanosine transport via diffusion extracellular to periplasm | Deoxyguanosine [extracellular space] <-> Deoxyguanosine [periplasm] | several | - | phoE or ompF or ompN or ompC | -
Dihydroxyacetone transport via diffusion extracellular to periplasm | Dihydroxyacetone [extracellular space] <-> Dihydroxyacetone [periplasm] | several | - | phoE or ompF or ompN or ompC | -
dIMP transport via diffusion extracellular to periplasm | dIMP [extracellular space] <-> dIMP [periplasm] | several | - | phoE or ompF or ompN or ompC | -
deoxyinosine transport via diffusion extracellular to periplasm | Deoxyinosine [extracellular space] <-> Deoxyinosine [periplasm] | several | - | phoE or ompF or ompN or ompC | -
Dimethyl sulfoxide transport via diffusion extracellular to periplasm | Dimethyl-sulfoxide [extracellular space] <-> Dimethyl-sulfoxide [periplasm] | several | - | phoE or ompF or ompN or ompC | -
Dimethyl sulfide transport via diffusion extracellular to periplasm | Dimethyl-sulfide [extracellular space] <-> Dimethyl-sulfide [periplasm] | several | - | phoE or ompF or ompN or ompC | -
dopamine transport via diffusion extracellular to periplasm | Dopamine [extracellular space] <-> Dopamine [periplasm] | several | - | phoE or ompF or ompN or ompC | -
D serine transport via diffusion extracellular to periplasm | D-Serine [extracellular space] <-> D-Serine [periplasm] | several | - | phoE or ompF or ompN or ompC | -
dTMP transport via diffusion extracellular to periplasm | dTMP [extracellular space] <-> dTMP [periplasm] | several | - | phoE or ompF or ompN or ompC | -
dUMP transport via diffusion extracellular to periplasm | dUMP [extracellular space] <-> dUMP [periplasm] | several | - | phoE or ompF or ompN or ompC | -
D lactate transport via diffusion extracellular to periplasm | D-Lactate [extracellular space] <-> D-Lactate [periplasm] | several | - | phoE or ompF or ompN or ompC | -
ethanolamine transport via diffusion extracellular | Ethanolamine [extracellular space] <-> Ethanolamine [periplasm] | several | - | phoE or ompF or ompN or ompC | -
ethanesulfonate transport via diffusion extracellular to periplasm | ethanesulfonate [extracellular space] <-> ethanesulfonate [periplasm] | several | - | phoE or ompF or ompN or ompC | -
ethanol transport via diffusion extracellular to periplasm | Ethanol [extracellular space] <-> Ethanol [periplasm] | several | - | phoE or ompF or ompN or ompC | -
fructose 6 phosphate transport via diffusion extracellular to periplasm | D-Fructose-6-phosphate [extracellular space] <-> D-Fructose-6-phosphate [periplasm] | several | - | phoE or ompF or ompN or ompC | -
formaldehyde transport via diffusion extracellular to periplasm | Formaldehyde [extracellular space] <-> Formaldehyde [periplasm] | several | - | phoE or ompF or ompN or ompC | -
iron II transport via diffusion extracellular to periplasm | Fe2 [extracellular space] <-> Fe2 [periplasm] | several | - | phoE or ompF or ompN or ompC | -
iron III transport via diffusion extracellular to periplasm | Fe3 [extracellular space] <-> Fe3 [periplasm] | several | - | phoE or ompF or ompN or ompC | -
formate transport via diffusion extracellular to periplasm | Formate [extracellular space] <-> Formate [periplasm] | several | - | phoE or ompF or ompN or ompC | -
fructoselysine transporter via diffusion extracellular | fructoselysine [extracellular space] <-> fructoselysine [periplasm] | several | - | phoE or ompF or ompN or ompC | -
D fructuronate transport via diffusion extracellular | D-Fructuronate [extracellular space] <-> D-Fructuronate [periplasm] | several | - | phoE or ompF or ompN or ompC | -
D fructose transport via diffusion extracellular to periplasm | D-Fructose [extracellular space] <-> D-Fructose [periplasm] | several | - | phoE or ompF or ompN or ompC | -
L fucose transport via diffusion extracellular to periplasm | L-Fucose [extracellular space] <-> L-Fucose [periplasm] | several | - | phoE or ompF or ompN or ompC | -
Fumarate transport via diffusion extracellular to periplasm | Fumarate [extracellular space] <-> Fumarate [periplasm] | several | - | phoE or ompF or ompN or ompC | -
D glucose 1 phosphate transport via diffusion | D-Glucose-1-phosphate [extracellular space] <-> D-Glucose-1-phosphate [periplasm] | several | - | phoE or ompF or ompN or ompC | -
glycero 3 phosphocholine transport via diffusion extracellular to periplasm | sn-Glycero-3-phosphocholine [extracellular space] <-> sn-Glycero-3-phosphocholine [periplasm] | several | - | phoE or ompF or ompN or ompC | -
glycero 3 phosphoethanolamine transport via diffusion extracellular to periplasm | sn-Glycero-3-phosphoethanolamine [extracellular space] <-> sn-Glycero-3-phosphoethanolamine [periplasm] | several | - | phoE or ompF or ompN or ompC | -
glycerophoglycerol transport via diffusion extracellular to periplasm | Glycerophosphoglycerol [extracellular space] <-> Glycerophosphoglycerol [periplasm] | several | - | phoE or ompF or ompN or ompC | -
glycero 3 phospho 1 inositol transport via diffusion extracellular to periplasm | sn-Glycero-3-phospho-1-inositol [extracellular space] <-> sn-Glycero-3-phospho-1-inositol [periplasm] | several | - | phoE or ompF or ompN or ompC | -
glycerophosphserine transport via diffusion extracellular to periplasm | Glycerophosphoserine [extracellular space] <-> Glycerophosphoserine [periplasm] | several | - | phoE or ompF or ompN or ompC | -
glucose 6 phosphate transport via diffusion extracellular to periplasm | D-Glucose-6-phosphate [extracellular space] <-> D-Glucose-6-phosphate [periplasm] | several | - | phoE or ompF or ompN or ompC | -
D galactose 1 phosphate transport via diffusion extracellular to periplasm | alpha-D-Galactose-1-phosphate [extracellular space] <-> alpha-D-Galactose-1-phosphate [periplasm] | several | - | phoE or ompF or ompN or ompC | -
beta D galactose transport via diffusion extracellular to periplasm | beta-D-Galactose [extracellular space] <-> beta-D-Galactose [periplasm] | several | - | phoE or ompF or ompN or ompC | -
L galactonate transport via diffusion extracellular to periplasm | L-Galactonate [extracellular space] <-> L-Galactonate [periplasm] | several | - | ompC or ompN or ompF or phoE | -
D galactonate transport via diffusion extracellular to periplasm | D-Galactonate [extracellular space] <-> D-Galactonate [periplasm] | several | - | phoE or ompF or ompN or ompC | -
D galactarte transport via diffusion extracellular to periplasm | D-Galactarate [extracellular space] <-> D-Galactarate [periplasm] | several | - | phoE or ompF or ompN or ompC | -
Galactitol transport via diffusion extracellular to periplasm | Galactitol [extracellular space] <-> Galactitol [periplasm] | several | - | phoE or ompF or ompN or ompC | -
D galacturonate transport via diffusion extracellular to periplasm | D-Galacturonate [extracellular space] <-> D-Galacturonate [periplasm] | several | - | phoE or ompF or ompN or ompC | -
D galactose transport via diffusion extracellular to periplasm | D-Galactose [extracellular space] <-> D-Galactose [periplasm] | several | - | phoE or ompF or ompN or ompC | -
D glucosamine 6 phosphate transport via diffusion extracellular to periplasm | D-Glucosamine-6-phosphate [extracellular space] <-> D-Glucosamine-6-phosphate [periplasm] | several | - | phoE or ompF or ompN or ompC | -
D glucosamine transport via diffusion extracellular to periplasm | D-Glucosamine [extracellular space] <-> D-Glucosamine [periplasm] | several | - | phoE or ompF or ompN or ompC | -
gamma butyrobetaine transport via diffusion extracellular to periplasm | gamma-butyrobetaine [extracellular space] <-> gamma-butyrobetaine [periplasm] | several | - | phoE or ompF or ompN or ompC | -
GDP transport via diffusion extracellular to periplasm | GDP [extracellular space] <-> GDP [periplasm] | several | - | phoE or ompN or ompC or ompF | -
D gluconate transport via diffusion extracellular to periplasm | D-Gluconate [extracellular space] <-> D-Gluconate [periplasm] | several | - | phoE or ompF or ompN or ompC | -
D glucarate transport via diffusion extracellular to periplasm | D-Glucarate [extracellular space] <-> D-Glucarate [periplasm] | several | - | phoE or ompF or ompN or ompC | -
D glucuronate 1 phosphate transport via diffusion extracellular to periplasm | D-Glucuronate-1-phosphate [extracellular space] <-> D-Glucuronate-1-phosphate [periplasm] | several | - | phoE or ompF or ompN or ompC | -
D glucuronat transport via diffusion extracellular to periplasm | D-Glucuronate [extracellular space] <-> D-Glucuronate [periplasm] | several | - | phoE or ompF or ompN or ompC | -
glucose transport via diffusion extracellular to periplasm | D-Glucose [extracellular space] <-> D-Glucose [periplasm] | several | - | phoE or ompF or ompN or ompC | -
L glutamine transport via diffusion extracellular to periplasm | L-Glutamine [extracellular space] <-> L-Glutamine [periplasm] | several | - | ompF or ompN or ompC or phoE | -
L glutamate transport via diffusion extracellular to periplasm | L-Glutamate [extracellular space] <-> L-Glutamate [periplasm] | several | - | phoE or ompF or ompN or ompC | -
Glyceraldehyde transport via diffusion extracellular to periplasm | D-Glyceraldehyde [extracellular space] <-> D-Glyceraldehyde [periplasm] | several | - | phoE or ompF or ompN or ompC | -
Glycine betaine transport via diffusion extracellular to periplasm | Glycine-betaine [extracellular space] <-> Glycine-betaine [periplasm] | several | - | phoE or ompF or ompN or ompC | -
Glycerol 2 phosphate transport via diffusion extracellular to periplasm | Glycerol-2-phosphate [extracellular space] <-> Glycerol-2-phosphate [periplasm] | several | - | phoE or ompF or ompN or ompC | -
Glycerol 3 phosphate transport via diffusion extracellular to periplasm | Glycerol-3-phosphate [extracellular space] <-> Glycerol-3-phosphate [periplasm] | several | - | phoE or ompF or ompN or ompC | -
D glycerate transport via diffusion extracellular to periplasm | R-Glycerate [extracellular space] <-> R-Glycerate [periplasm] | several | - | phoE or ompF or ompN or ompC | -
glycolate transport via diffusion extracellular to periplasm | Glycolate [extracellular space] <-> Glycolate [periplasm] | several | - | phoE or ompF or ompN or ompC | -
glycerol transport via diffusion extracellular to periplasm | Glycerol [extracellular space] <-> Glycerol [periplasm] | several | - | phoE or ompF or ompN or ompC | -
Glycine transport via diffusion extracellular to periplasm | Glycine [extracellular space] <-> Glycine [periplasm] | several | - | phoE or ompF or ompN or ompC | -

Subsystem: Transport Outer Membrane Porin